Metabolic pathways - Paenibacillus roseipurpureus (part 6 of 7)
KEGG pathway proo01100
Organism: Paenibacillus roseipurpureus (Prokaryotes > Bacteria > Bacilli > Paenibacillus)
Projected from a reference pathway through KEGG orthologs, so not all of it need apply to this organism.

Further reactions
* Hypoxanthine <=> Adenine. Adenine + H2O <=> Hypoxanthine + Ammonia (R01244, EC 3.5.4.2). Catalysed by adenine deaminase: ade (MJB10_22405).
* Hypoxanthine <=> Deoxyinosine. Deoxyinosine + Orthophosphate <=> Hypoxanthine + 2-Deoxy-D-ribose 1-phosphate (R02748, EC 2.4.2.1). Catalysed by purine-nucleoside phosphorylase: MJB10_15430, MJB10_15435.
* IMP <=> Hypoxanthine. IMP + Diphosphate <=> Hypoxanthine + 5-Phospho-alpha-D-ribose 1-diphosphate (R01132, EC 2.4.2.8). Catalysed by hypoxanthine phosphoribosyltransferase: hpt.
* Dimethylallyl diphosphate <=> tRNA containing 6-isopentenyladenosine. Dimethylallyl diphosphate + tRNA adenine <=> Diphosphate + tRNA containing 6-isopentenyladenosine (R01122, EC 2.5.1.75). Catalysed by tRNA dimethylallyltransferase: miaA (MJB10_14235).
* 3-Methyl-2-oxobutanoic acid <=> [Dihydrolipoyllysine-residue (2-methylpropanoyl)transferase] S-(2-methylpropanoyl)dihydrolipoyllysine. 3-Methyl-2-oxobutanoic acid + Enzyme N6-(lipoyl)lysine <=> [Dihydrolipoyllysine-residue (2-methylpropanoyl)transferase] S-(2-methylpropanoyl)dihydrolipoyllysine + CO2 (R01701, EC 1.2.4.4). Catalysed by 2-oxoisovalerate dehydrogenase E1 component subunit alpha: MJB10_15505; 2-oxoisovalerate dehydrogenase E1 component subunit beta: MJB10_15500.
* 2-Oxobutanoate <=> Propanoyl-CoA. 2 Oxidized ferredoxin + 2-Oxobutanoate + CoA <=> 2 Reduced ferredoxin + Propanoyl-CoA + CO2 + 2 H+ (R01199, EC 1.2.7.1). Catalysed by pyruvate ferredoxin oxidoreductase alpha subunit: MJB10_11775; pyruvate ferredoxin oxidoreductase gamma subunit: MJB10_11770.
* 2-Oxobutanoate <=> Propanoyl-CoA. 2-Oxobutanoate + CoA <=> Propanoyl-CoA + Formate (R06987, EC 2.3.1.54). Catalysed by formate C-acetyltransferase: pflB.
* 2-Oxobutanoate <=> 2-(alpha-Hydroxypropyl)thiamine diphosphate. 2-Oxobutanoate + Thiamin diphosphate <=> 2-(alpha-Hydroxypropyl)thiamine diphosphate + CO2 (R10996, EC 1.2.4.4). Catalysed by 2-oxoisovalerate dehydrogenase E1 component subunit alpha: MJB10_15505; 2-oxoisovalerate dehydrogenase E1 component subunit beta: MJB10_15500.
* 2-(alpha-Hydroxypropyl)thiamine diphosphate <=> Enzyme N6-(S-propyldihydrolipoyl)lysine. 2-(alpha-Hydroxypropyl)thiamine diphosphate + Enzyme N6-(lipoyl)lysine <=> Enzyme N6-(S-propyldihydrolipoyl)lysine + Thiamin diphosphate (R10997, EC 1.2.4.4). Catalysed by 2-oxoisovalerate dehydrogenase E1 component subunit alpha: MJB10_15505; 2-oxoisovalerate dehydrogenase E1 component subunit beta: MJB10_15500.
* (S)-3-Methyl-2-oxopentanoic acid <=> [Dihydrolipoyllysine-residue (2-methylpropanoyl)transferase] S-(2-methylbutanoyl)dihydrolipoyllysine. (S)-3-Methyl-2-oxopentanoic acid + Enzyme N6-(lipoyl)lysine <=> [Dihydrolipoyllysine-residue (2-methylpropanoyl)transferase] S-(2-methylbutanoyl)dihydrolipoyllysine + CO2 (R04225, EC 1.2.4.4). Catalysed by 2-oxoisovalerate dehydrogenase E1 component subunit alpha: MJB10_15505; 2-oxoisovalerate dehydrogenase E1 component subunit beta: MJB10_15500.
* (S)-2-Methylbutanoyl-CoA <=> [Dihydrolipoyllysine-residue (2-methylpropanoyl)transferase] S-(2-methylbutanoyl)dihydrolipoyllysine. (S)-2-Methylbutanoyl-CoA + Enzyme N6-(dihydrolipoyl)lysine <=> CoA + [Dihydrolipoyllysine-residue (2-methylpropanoyl)transferase] S-(2-methylbutanoyl)dihydrolipoyllysine (R03174, EC 2.3.1.168). Catalysed by 2-oxoisovalerate dehydrogenase E2 component (dihydrolipoyl transacylase): MJB10_15495.
* alpha-D-Glucose <=> D-Fructose (R00878, EC 5.3.1.5). Catalysed by xylose isomerase: xylA (MJB10_01820).
* D-Fructose <=> D-Fructose 6-phosphate. ATP + D-Fructose <=> ADP + D-Fructose 6-phosphate (R00760, EC 2.7.1.4). Catalysed by fructokinase: MJB10_03480.
* D-Fructose 1-phosphate <=> Glycerone phosphate. D-Fructose 1-phosphate <=> Glycerone phosphate + D-Glyceraldehyde (R02568, EC 4.1.2.13). Catalysed by fructose-bisphosphate aldolase, class II: MJB10_03650, fba.
* alpha-D-Glucose <=> beta-D-Glucose (R01602, EC 5.1.3.3). Catalysed by aldose 1-epimerase: MJB10_13425, MJB10_15810.
* beta-D-Glucose <=> beta-D-Glucose 6-phosphate. ATP + beta-D-Glucose <=> ADP + beta-D-Glucose 6-phosphate (R01600, EC 2.7.1.2). Catalysed by glucokinase: MJB10_01350, MJB10_08575, MJB10_16525, MJB10_20525.
* CTP <=> CMP. CTP + H2O <=> CMP + Diphosphate (R00515, EC 3.6.1.-). Catalysed by nucleoside triphosphate pyrophosphatase: MJB10_06990.
* Cytidine <=> Uridine. Cytidine + H2O <=> Uridine + Ammonia (R01878, EC 3.5.4.5). Catalysed by cytidine deaminase: cdd (MJB10_09940).
* Uracil <=> Pseudouridine 5'-phosphate. Uracil + D-Ribose 5-phosphate <=> Pseudouridine 5'-phosphate + H2O (R01055, EC 4.2.1.70). Catalysed by pseudouridylate synthase: MJB10_01770.
* Cytidine <=> Cytosine. Cytidine + Orthophosphate <=> Cytosine + alpha-D-Ribose 1-phosphate (R02296, EC 2.4.2.2). Catalysed by pyrimidine-nucleoside phosphorylase: MJB10_15415; purine/pyrimidine-nucleoside phosphorylase: MJB10_22045.
* CMP <=> Cytidine. ATP + Cytidine <=> ADP + CMP (R00513, EC 2.7.1.48). Catalysed by uridine kinase: udk (MJB10_13610).
* CMP <=> Cytidine. UTP + Cytidine <=> UDP + CMP (R00516). Catalysed by uridine kinase: udk.
* CMP <=> Cytidine. GTP + Cytidine <=> GDP + CMP (R00517, EC 2.7.1.48). Catalysed by uridine kinase: udk.
* CMP <=> Cytidine. dATP + Cytidine <=> dADP + CMP (R01548). Catalysed by uridine kinase: udk.
* CMP <=> Cytidine. dGTP + Cytidine <=> dGDP + CMP (R02091). Catalysed by uridine kinase: udk.
* CMP <=> Cytidine. dCTP + Cytidine <=> dCDP + CMP (R02371). Catalysed by uridine kinase: udk.
* CMP <=> Cytidine. dUTP + Cytidine <=> dUDP + CMP (R02372). Catalysed by uridine kinase: udk.
* CDP <=> CMP. ATP + CMP <=> ADP + CDP (R00512, EC 2.7.4.25). Catalysed by CMP/dCMP kinase: cmk (MJB10_15160).
* dUDP <=> dUMP. ATP + dUMP <=> ADP + dUDP (R02098, EC 2.7.4.9). Catalysed by dTMP kinase: tmk.
* dUMP <=> dCMP. dCMP + H2O <=> dUMP + Ammonia (R01663, EC 3.5.4.12). Catalysed by dCMP deaminase: MJB10_09700.
* L-Lysine <=> (3S)-3,6-Diaminohexanoate (R00461, EC 5.4.3.2). Catalysed by lysine 2,3-aminomutase: ablA (MJB10_04940).
* D-Lysine <=> 6-Amino-2-oxohexanoate. D-Lysine + 2-Oxo acid <=> 6-Amino-2-oxohexanoate + D-Amino acid (R02851, EC 2.6.1.21). Catalysed by D-alanine transaminase: dat.
* L-Serine <=> Dehydroalanine. L-Serine <=> Dehydroalanine + H2O (R00590, EC 4.3.1.17). Catalysed by L-serine dehydratase: sdaAA, sdaAB.
* L-Serine <=> 5,10-Methylenetetrahydromethanopterin. L-Serine + 5,6,7,8-Tetrahydromethanopterin <=> 5,10-Methylenetetrahydromethanopterin + Glycine + H2O (R09099, EC 2.1.2.1). Catalysed by glycine hydroxymethyltransferase: glyA.
* Chitobiose <=> N-Acetyl-D-glucosamine. Chitobiose + H2O <=> 2 N-Acetyl-D-glucosamine (R00022, EC 3.2.1.52). Catalysed by beta-N-acetylhexosaminidase: nagZ (MJB10_06380), nagZ (MJB10_06455), nagZ (MJB10_07445).
* Uroporphyrinogen I <=> Coproporphyrinogen I. Uroporphyrinogen I <=> Coproporphyrinogen I + 4 CO2 (R04972, EC 4.1.1.37). Catalysed by uroporphyrinogen decarboxylase: hemE.
* Heme <=> Heme O. Heme + H2O + trans,trans-Farnesyl diphosphate <=> Heme O + Diphosphate (R07411, EC 2.5.1.141). Catalysed by heme o synthase: cyoE (MJB10_05775).
* Heme O <=> Heme A. Heme O + H2O + 2 Acceptor <=> Heme A + 2 Reduced acceptor (R07412, EC 1.17.99.9). Catalysed by heme a synthase: MJB10_05895.
* Hydroxyproline <=> L-1-Pyrroline-3-hydroxy-5-carboxylate. Hydroxyproline + NAD+ <=> L-1-Pyrroline-3-hydroxy-5-carboxylate + NADH + H+ (R03291, EC 1.5.1.2). Catalysed by pyrroline-5-carboxylate reductase: proC.
* Hydroxyproline <=> L-1-Pyrroline-3-hydroxy-5-carboxylate. Hydroxyproline + NADP+ <=> L-1-Pyrroline-3-hydroxy-5-carboxylate + NADPH + H+ (R03293, EC 1.5.1.2). Catalysed by pyrroline-5-carboxylate reductase: proC.
* alpha-D-Ribose 1-phosphate <=> D-Ribose 5-phosphate (R01057, EC 5.4.2.2, 5.4.2.7). Catalysed by phosphoglucomutase: MJB10_00440; phosphopentomutase: deoB (MJB10_15440).
* UMP <=> UTP. UTP + H2O <=> UMP + Diphosphate (R00662, EC 3.6.1.-). Catalysed by nucleoside triphosphate pyrophosphatase: MJB10_06990.
* UMP <=> Uracil. UMP + Diphosphate <=> Uracil + 5-Phospho-alpha-D-ribose 1-diphosphate (R00966, EC 2.4.2.9). Catalysed by uracil phosphoribosyltransferase: upp (MJB10_00255); pyrimidine operon attenuation protein / uracil phosphoribosyltransferase: pyrR (MJB10_10350).
* UMP <=> Uridine. UTP + Uridine <=> UDP + UMP (R00967). Catalysed by uridine kinase: udk.
* UMP <=> Uridine. GTP + Uridine <=> GDP + UMP (R00968, EC 2.7.1.48). Catalysed by uridine kinase: udk.
* UMP <=> Uridine. ITP + Uridine <=> IDP + UMP (R00970). Catalysed by uridine kinase: udk.
* UMP <=> Uridine. dGTP + Uridine <=> dGDP + UMP (R01880). Catalysed by uridine kinase: udk.
* UMP <=> Uridine. dTTP + Uridine <=> dTDP + UMP (R02097). Catalysed by uridine kinase: udk.
* UMP <=> Uridine. dCTP + Uridine <=> dCDP + UMP (R02327). Catalysed by uridine kinase: udk.
* UMP <=> Uridine. dUTP + Uridine <=> dUDP + UMP (R02332). Catalysed by uridine kinase: udk.
* Thiamin diphosphate <=> Thiamin monophosphate. Thiamin diphosphate + H2O <=> Thiamin monophosphate + Orthophosphate (R00615, EC 3.6.1.-). Catalysed by ribosome biogenesis GTPase / thiamine phosphate phosphatase: rsgA.
* Thiamin diphosphate <=> Thiamin triphosphate. Thiamin diphosphate + ADP <=> Thiamin triphosphate + AMP (R11319, EC 2.7.4.3). Catalysed by adenylate kinase: MJB10_24865.
* Inositol 1-phosphate <=> myo-Inositol. Inositol 1-phosphate + H2O <=> myo-Inositol + Orthophosphate (R01185, EC 3.1.3.25). Catalysed by myo-inositol-1(or 4)-monophosphatase: MJB10_02125, MJB10_02430.
* myo-Inositol <=> 2,4,6/3,5-Pentahydroxycyclohexanone. myo-Inositol + NAD+ <=> 2,4,6/3,5-Pentahydroxycyclohexanone + NADH + H+ (R01183, EC 1.1.1.18). Catalysed by myo-inositol 2-dehydrogenase / D-chiro-inositol 1-dehydrogenase: iolG (MJB10_18675).
* 2,4,6/3,5-Pentahydroxycyclohexanone <=> 3D-3,5/4-Trihydroxycyclohexane-1,2-dione. 2,4,6/3,5-Pentahydroxycyclohexanone <=> 3D-3,5/4-Trihydroxycyclohexane-1,2-dione + H2O (R02782, EC 4.2.1.44). Catalysed by inosose dehydratase: iolE (MJB10_18695).
* 3D-3,5/4-Trihydroxycyclohexane-1,2-dione <=> 5-Deoxy-D-glucuronate. 3D-3,5/4-Trihydroxycyclohexane-1,2-dione + H2O <=> 5-Deoxy-D-glucuronate (R08603, EC 3.7.1.22). Catalysed by 3D-(3,5/4)-trihydroxycyclohexane-1,2-dione acylhydrolase (decyclizing): iolD (MJB10_18700).
* 5-Deoxy-D-glucuronate <=> 2-Deoxy-5-keto-D-gluconic acid (R08503, EC 5.3.1.30). Catalysed by 5-deoxy-glucuronate isomerase: iolB (MJB10_18670).
* D-Tagaturonate <=> D-Fructuronate (R11624, EC 5.1.2.7). Catalysed by tagaturonate epimerase: MJB10_21060.
* Links Menaquinol and Menaquinone. 2 Menaquinol + Oxygen + n H+ <=> 2 Menaquinone + 2 H2O + n H+ (R09492, EC 7.1.1.5). Catalysed by cytochrome aa3-600 menaquinol oxidase subunit I: MJB10_13645.
* 2-Polyprenyl-6-methoxy-1,4-benzoquinone <=> 2-Polyprenyl-3-methyl-6-methoxy-1,4-benzoquinone. 2-Polyprenyl-6-methoxy-1,4-benzoquinone + S-Adenosyl-L-methionine <=> 2-Polyprenyl-3-methyl-6-methoxy-1,4-benzoquinone + S-Adenosyl-L-homocysteine (R08774). Catalysed by demethylmenaquinone methyltransferase / 2-methoxy-6-polyprenyl-1,4-benzoquinol methylase: MJB10_15055.
* Links Ubiquinol and Ubiquinone. 2 Ubiquinol + Oxygen + 8 H+ <=> 2 Ubiquinone + 2 H2O + 8 H+ (R11335, EC 7.1.1.3). Catalysed by cytochrome o ubiquinol oxidase subunit II: cyoA (MJB10_13650).
* meso-2,6-Diaminoheptanedioate <=> UDP-N-acetylmuramoyl-L-alanyl-gamma-D-glutamyl-meso-2,6-diaminopimelate. ATP + UDP-N-acetylmuramoyl-L-alanyl-D-glutamate + meso-2,6-Diaminoheptanedioate <=> ADP + Orthophosphate + UDP-N-acetylmuramoyl-L-alanyl-gamma-D-glutamyl-meso-2,6-diaminopimelate (R02788, EC 6.3.2.13). Catalysed by UDP-N-acetylmuramoyl-L-alanyl-D-glutamate--2,6-diaminopimelate ligase: MJB10_10195.
* UDP-N-acetylmuramoyl-L-alanyl-gamma-D-glutamyl-meso-2,6-diaminopimelate <=> UDP-N-acetylmuramoyl-L-alanyl-D-glutamyl-6-carboxy-L-lysyl-D-alanyl-D-alanine. ATP + UDP-N-acetylmuramoyl-L-alanyl-gamma-D-glutamyl-meso-2,6-diaminopimelate + D-Alanyl-D-alanine <=> ADP + Orthophosphate + UDP-N-acetylmuramoyl-L-alanyl-D-glutamyl-6-carboxy-L-lysyl-D-alanyl-D-alanine (R04617, EC 6.3.2.10). Catalysed by UDP-N-acetylmuramoyl-tripeptide--D-alanyl-D-alanine ligase: murF (MJB10_10200).
* UDP-N-acetylmuramoyl-L-alanyl-D-glutamyl-6-carboxy-L-lysyl-D-alanyl-D-alanine <=> Undecaprenyl-diphospho-N-acetylmuramoyl-L-alanyl-D-glutamyl-meso-2,6-diaminopimeloyl-D-alanyl-D-alanine. UDP-N-acetylmuramoyl-L-alanyl-D-glutamyl-6-carboxy-L-lysyl-D-alanyl-D-alanine + di-trans,poly-cis-Undecaprenyl phosphate <=> UMP + Undecaprenyl-diphospho-N-acetylmuramoyl-L-alanyl-D-glutamyl-meso-2,6-diaminopimeloyl-D-alanyl-D-alanine (R05630, EC 2.7.8.13). Catalysed by phospho-N-acetylmuramoyl-pentapeptide-transferase: mraY (MJB10_10205).
* Undecaprenyl-diphospho-N-acetylmuramoyl-L-alanyl-D-glutamyl-meso-2,6-diaminopimeloyl-D-alanyl-D-alanine <=> Undecaprenyl-diphospho-N-acetylmuramoyl-(N-acetylglucosamine)-L-alanyl-D-glutamyl-meso-2,6-diaminopimeloyl-D-alanyl-D-alanine. Undecaprenyl-diphospho-N-acetylmuramoyl-L-alanyl-D-glutamyl-meso-2,6-diaminopimeloyl-D-alanyl-D-alanine + UDP-N-acetyl-alpha-D-glucosamine <=> Undecaprenyl-diphospho-N-acetylmuramoyl-(N-acetylglucosamine)-L-alanyl-D-glutamyl-meso-2,6-diaminopimeloyl-D-alanyl-D-alanine + UDP (R05032, EC 2.4.1.227). Catalysed by UDP-N-acetylglucosamine--N-acetylmuramyl-(pentapeptide) pyrophosphoryl-undecaprenol N-acetylglucosamine transferase: MJB10_10220.
* Sucrose <=> D-Glucose + D-Fructose. Sucrose + H2O <=> D-Fructose + D-Glucose (R00801, EC 3.2.1.26). Catalysed by beta-fructofuranosidase: MJB10_03960.
* Cellobiose <=> D-Glucose. Cellobiose + H2O <=> 2 D-Glucose (R00306, EC 3.2.1.21). Catalysed by beta-glucosidase: MJB10_03150, MJB10_08155.
* Cellodextrin <=> Cellobiose. Cellodextrin + (n-2) H2O <=> (n-2) D-Glucose + Cellobiose (R02887, EC 3.2.1.21). Catalysed by beta-glucosidase: MJB10_03150, MJB10_08155.
* beta-D-Glucoside <=> D-Glucose. beta-D-Glucoside + H2O <=> D-Glucose + ROH (R03527, EC 3.2.1.21). Catalysed by beta-glucosidase: MJB10_03150, MJB10_08155.
* D-Glucuronolactone <=> D-Glucarate. D-Glucuronolactone + NAD+ + 2 H2O <=> D-Glucarate + NADH + H+ (R02957, EC 1.2.1.3). Catalysed by aldehyde dehydrogenase (NAD+): MJB10_04030, MJB10_16170.
* 2,5-Dioxopentanoate <=> 2-Oxoglutarate. 2,5-Dioxopentanoate + NAD+ + H2O <=> 2-Oxoglutarate + NADH + H+ (R11768, EC 1.2.1.-). Catalysed by alpha-ketoglutaric semialdehyde dehydrogenase: MJB10_17815.
* L-Xylulose <=> L-Xylulose 1-phosphate. ATP + L-Xylulose <=> ADP + L-Xylulose 1-phosphate (R01902, EC 2.7.1.5). Catalysed by rhamnulokinase: rhaB (MJB10_19585).
* L-Arabinose <=> L-Ribulose (R01761, EC 5.3.1.4). Catalysed by L-arabinose isomerase: MJB10_09505, araA (MJB10_13430).
* O-Succinyl-L-homoserine <=> 2-Oxobutanoate. O-Succinyl-L-homoserine + H2O <=> 2-Oxobutanoate + Succinate + Ammonia (R00999, EC 2.5.1.48). Catalysed by cystathionine gamma-synthase: MJB10_21025.
* O-Succinyl-L-homoserine <=> L-Homocysteine. O-Succinyl-L-homoserine + Hydrogen sulfide <=> L-Homocysteine + Succinate (R01288, EC 2.5.1.48). Catalysed by cystathionine gamma-synthase: MJB10_21025.
* Indole-3-acetaldehyde <=> Indole-3-acetate. Indole-3-acetaldehyde + NAD+ + H2O <=> Indole-3-acetate + NADH + H+ (R02678, EC 1.2.1.3). Catalysed by aldehyde dehydrogenase (NAD+): MJB10_04030, MJB10_16170.
* 3-Hydroxyanthranilate <=> Cinnavalininate. 2 3-Hydroxyanthranilate + 4 Oxygen <=> Cinnavalininate + 2 Superoxide + 2 Hydrogen peroxide + 2 H+ (R02670, EC 1.11.1.6). Catalysed by catalase: katA (MJB10_16085), MJB10_26225.
* Nicotinate D-ribonucleotide <=> Nicotinate. Nicotinate D-ribonucleotide + Diphosphate + ADP + Orthophosphate <=> Nicotinate + 5-Phospho-alpha-D-ribose 1-diphosphate + ATP + H2O + H+ (R01724, EC 6.3.4.21). Catalysed by nicotinate phosphoribosyltransferase: MJB10_20330.
* Nicotinate D-ribonucleoside <=> Nicotinate. Nicotinate D-ribonucleoside + Orthophosphate <=> Nicotinate + alpha-D-Ribose 1-phosphate + H+ (R02295, EC 2.4.2.1). Catalysed by purine-nucleoside phosphorylase: MJB10_15430, MJB10_15435.
* NAD+ <=> NADP+. ATP + NAD+ <=> ADP + NADP+ (R00104, EC 2.7.1.23). Catalysed by NAD+ kinase: MJB10_05575.
* dGDP <=> dGTP. dGTP + Pyruvate <=> dGDP + Phosphoenolpyruvate (R01858, EC 2.7.1.40). Catalysed by pyruvate kinase: pyk.
* dGDP <=> dGMP. ATP + dGMP <=> ADP + dGDP (R02090, EC 2.7.4.8). Catalysed by guanylate kinase: gmk, MJB10_23290.
* dCDP <=> dCMP. ATP + dCMP <=> ADP + dCDP (R01665, EC 2.7.4.25). Catalysed by CMP/dCMP kinase: cmk.
* Links Enzyme N6-(lipoyl)lysine + 4-Methyl-2-oxopentanoate and [Dihydrolipoyllysine-residue (2-methylpropanoyl)transferase] S-(3-methylbutanoyl)dihydrolipoyllysine. 4-Methyl-2-oxopentanoate + Enzyme N6-(lipoyl)lysine <=> [Dihydrolipoyllysine-residue (2-methylpropanoyl)transferase] S-(3-methylbutanoyl)dihydrolipoyllysine + CO2 (R01702, EC 1.2.4.4). Catalysed by 2-oxoisovalerate dehydrogenase E1 component subunit alpha: MJB10_15505; 2-oxoisovalerate dehydrogenase E1 component subunit beta: MJB10_15500.
* L-Galactose <=> L-Galactono-1,5-lactone. L-Galactose + NADP+ <=> L-Galactono-1,5-lactone + NADPH + H+ (R12156, EC 1.1.1.-). Catalysed by L-galactose 1-dehydrogenase (NADP+): MJB10_16385, MJB10_17765.
* L-Alanine <=> Pyruvate. L-Alanine + NAD+ + H2O <=> Pyruvate + Ammonia + NADH + H+ (R00396, EC 1.4.1.1). Catalysed by alanine dehydrogenase: ald (MJB10_15455), ald (MJB10_16020).
* L-Alanine <=> D-Alanine (R00401, EC 5.1.1.1). Catalysed by alanine racemase: alr (MJB10_22670).
* N(omega)-Hydroxyarginine <=> Nitric oxide. 2 N(omega)-Hydroxyarginine + Reduced flavodoxin + 2 Oxygen <=> 2 L-Citrulline + 2 Nitric oxide + Oxidized flavodoxin + 2 H2O (R11713, EC 1.14.14.47). Catalysed by nitric-oxide synthase, bacterial: MJB10_23540.
* D-Arginine <=> 5-Guanidino-2-oxopentanoate. D-Arginine + 2-Oxo acid <=> 5-Guanidino-2-oxopentanoate + D-Amino acid (R02924, EC 2.6.1.21). Catalysed by D-alanine transaminase: dat.
* L-Arginine <=> N(omega)-Hydroxyarginine. 2 L-Arginine + 2 Reduced flavodoxin + 2 Oxygen <=> 2 N(omega)-Hydroxyarginine + 2 Oxidized flavodoxin + 2 H2O (R11712, EC 1.14.14.47). Catalysed by nitric-oxide synthase, bacterial: MJB10_23540.
* L-Citrulline <=> L-Arginine. 2 L-Arginine + 3 Reduced flavodoxin + 4 Oxygen <=> 2 L-Citrulline + 2 Nitric oxide + 3 Oxidized flavodoxin + 4 H2O (R11711, EC 1.14.14.47). Catalysed by nitric-oxide synthase, bacterial: MJB10_23540.
* Indole <=> L-Tryptophan. L-Serine + Indole <=> L-Tryptophan + H2O (R00674, EC 4.2.1.20). Catalysed by tryptophan synthase alpha chain: trpA; tryptophan synthase beta chain: trpB.
* D-Gluconic acid <=> 6-Phospho-D-gluconate. ATP + D-Gluconic acid <=> ADP + 6-Phospho-D-gluconate (R01737, EC 2.7.1.12). Catalysed by gluconokinase: gntK (MJB10_10660).
* 2-Dehydro-3-deoxy-D-gluconate <=> (4S)-4,6-Dihydroxy-2,5-dioxohexanoate. 2-Dehydro-3-deoxy-D-gluconate + NAD+ <=> (4S)-4,6-Dihydroxy-2,5-dioxohexanoate + NADH + H+ (R01542, EC 1.1.1.127). Catalysed by 2-dehydro-3-deoxy-D-gluconate 5-dehydrogenase: kduD (MJB10_09535).
* O-Phospho-L-serine <=> L-Cysteine. O-Phospho-L-serine + Hydrogen sulfide <=> L-Cysteine + Orthophosphate (R07274, EC 2.5.1.47). Catalysed by cysteine synthase: cysK.
* Thymine <=> Thymidine. Thymidine + Orthophosphate <=> Thymine + 2-Deoxy-D-ribose 1-phosphate (R01570, EC 2.4.2.2). Catalysed by pyrimidine-nucleoside phosphorylase: MJB10_15415; purine/pyrimidine-nucleoside phosphorylase: MJB10_22045.
* Thymidine <=> dTMP. ATP + Thymidine <=> ADP + dTMP (R01567, EC 2.7.1.21). Catalysed by thymidine kinase: MJB10_23005.
* dTTP <=> dTMP. dTTP + H2O <=> dTMP + Diphosphate (R11323, EC 3.6.1.-). Catalysed by nucleoside triphosphate pyrophosphatase: MJB10_06990.
* Thymidine <=> dTMP. dTMP + H2O <=> Thymidine + Orthophosphate (R01569, EC 3.1.3.89). Catalysed by 5'-deoxynucleotidase: yfbR.
* 7,8-Diaminononanoate <=> 8-Amino-7-(carboxyamino)nonanoate. 7,8-Diaminononanoate + CO2 <=> 8-Amino-7-(carboxyamino)nonanoate (R12933, EC 6.3.3.3). Catalysed by dethiobiotin synthetase: bioD.
* 3-Hydroxypimeloyl-CoA <=> 3-Oxopimeloyl-CoA. 3-Hydroxypimeloyl-CoA + NAD+ <=> 3-Oxopimeloyl-CoA + NADH + H+ (R05305, EC 1.1.1.35). Catalysed by 3-hydroxyacyl-CoA dehydrogenase: MJB10_13805.
* 3-Oxopimeloyl-CoA <=> Glutaryl-CoA. 3-Oxopimeloyl-CoA + CoA <=> Glutaryl-CoA + Acetyl-CoA (R05586, EC 2.3.1.16). Catalysed by acetyl-CoA acyltransferase: MJB10_13800.
* Biotin <=> Biotinyl-5'-AMP. ATP + Biotin <=> Diphosphate + Biotinyl-5'-AMP (R01074, EC 6.3.4.15). Catalysed by BirA family transcriptional regulator, biotin operon repressor / biotin---[acetyl-CoA-carboxylase] ligase: MJB10_14860.
* Biotinyl-5'-AMP <=> Holo-[carboxylase]. Biotinyl-5'-AMP + Apo-[carboxylase] <=> AMP + Holo-[carboxylase] (R05145, EC 6.3.4.15). Catalysed by BirA family transcriptional regulator, biotin operon repressor / biotin---[acetyl-CoA-carboxylase] ligase: MJB10_14860.
* Allantoate <=> (S)-Ureidoglycine. Allantoate + H2O <=> (S)-Ureidoglycine + Ammonia + CO2 (R02423, EC 3.5.3.9). Catalysed by allantoate deiminase: MJB10_02615.
* Urea <=> Urea-1-carboxylate. ATP + Urea + HCO3- <=> ADP + Orthophosphate + Urea-1-carboxylate (R00774, EC 6.3.4.6). Catalysed by urea/guanidine carboxylase: uca (MJB10_24285).
* Urea-1-carboxylate <=> CO2. Urea-1-carboxylate + H2O <=> 2 CO2 + 2 Ammonia (R00005, EC 3.5.1.54). Catalysed by allophanate hydrolase: atzF (MJB10_24280).
* Urea <=> HCO3-. Urea + 2 H2O <=> HCO3- + 2 Ammonia (R13420, EC 3.5.1.5). Catalysed by urease subunit alpha: ureC (MJB10_05755); urease subunit beta: MJB10_05750; urease subunit gamma: MJB10_05745.
* HCO3- <=> CO2. HCO3- + H+ <=> CO2 + H2O (R10092, EC 4.2.1.1). Catalysed by carbonic anhydrase: MJB10_14300.
* (S)-Ureidoglycine <=> Glycine. (S)-Ureidoglycine + Glyoxylate <=> Glycine + Oxalureate (R10908, EC 2.6.1.112). Catalysed by (S)-ureidoglycine---glyoxylate transaminase: MJB10_02620.
* Starch <=> Dextrin. Starch <=> Dextrin + Maltose (R02112, EC 3.2.1.1, 3.2.1.133). Catalysed by alpha-amylase: MJB10_21100; cyclomaltodextrinase / maltogenic alpha-amylase / neopullulanase: MJB10_21095.
* Cyclomaltodextrin <=> Maltodextrin. Cyclomaltodextrin + H2O <=> Maltodextrin (R03122, EC 3.2.1.54). Catalysed by cyclomaltodextrinase / maltogenic alpha-amylase / neopullulanase: MJB10_21095.
* Maltodextrin <=> Maltose. Maltodextrin + H2O <=> Maltose (R11262, EC 3.2.1.1, 3.2.1.133). Catalysed by alpha-amylase: MJB10_21100; cyclomaltodextrinase / maltogenic alpha-amylase / neopullulanase: MJB10_21095.
* S-Adenosyl-L-homocysteine <=> S-Inosyl-L-homocysteine. S-Adenosyl-L-homocysteine + H2O <=> S-Inosyl-L-homocysteine + Ammonia (R00193, EC 3.5.4.28). Catalysed by 5-methylthioadenosine/S-adenosylhomocysteine deaminase: MJB10_14815, MJB10_26025.
* Tetrahydrobiopterin <=> 4a-Hydroxytetrahydrobiopterin. L-Phenylalanine + Tetrahydrobiopterin + Oxygen <=> L-Tyrosine + 4a-Hydroxytetrahydrobiopterin (R07211, EC 1.14.16.1). Catalysed by phenylalanine-4-hydroxylase: MJB10_12855.
* 4a-Hydroxytetrahydrobiopterin <=> Dihydrobiopterin. 4a-Hydroxytetrahydrobiopterin <=> Dihydrobiopterin + H2O (R04734, EC 4.2.1.96). Catalysed by 4a-hydroxytetrahydrobiopterin dehydratase: MJB10_25455.
* Tetrahydrobiopterin <=> 7,8-Dihydrobiopterin. Tetrahydrobiopterin + NADP+ <=> 7,8-Dihydrobiopterin + NADPH + H+ (R11765, EC 1.5.1.3). Catalysed by dihydrofolate reductase: MJB10_21445.
* Naringenin 7-O-beta-D-glucoside <=> Naringin. Naringin + H2O <=> Naringenin 7-O-beta-D-glucoside + beta-L-Rhamnose (R13064, EC 3.2.1.40). Catalysed by alpha-L-rhamnosidase: MJB10_08850, MJB10_09380.
* Naringenin <=> Naringenin 7-O-beta-D-glucoside. Naringenin 7-O-beta-D-glucoside + H2O <=> Naringenin + beta-D-Glucose (R13081, EC 3.2.1.21). Catalysed by beta-glucosidase: MJB10_03150, MJB10_08155.
* (S)-4-Hydroxymandelonitrile <=> Dhurrin. Dhurrin + H2O <=> (S)-4-Hydroxymandelonitrile + beta-D-Glucose (R10035, EC 3.2.1.21). Catalysed by beta-glucosidase: MJB10_03150, MJB10_08155.
* Reduced FMN <=> FMN. Reduced FMN + NADP+ <=> FMN + NADPH + H+ (R05706, EC 1.5.1.38). Catalysed by FMN reductase: ssuE; FMN reductase (NADPH): nfsA (MJB10_19925).
* Reduced FMN <=> Prenylated FMNH2. Dimethylallyl phosphate + Reduced FMN <=> Prenylated FMNH2 + Orthophosphate (R11225, EC 2.5.1.129). Catalysed by flavin prenyltransferase: MJB10_15045.
* Formaldehyde <=> Formate. Formaldehyde + NAD+ + H2O <=> Formate + NADH + H+ (R00604, EC 1.2.1.46). Catalysed by glutathione-independent formaldehyde dehydrogenase: fdhA (MJB10_16455), fdhA (MJB10_16500).
* S-(Hydroxymethyl)glutathione <=> S-Formylglutathione. S-(Hydroxymethyl)glutathione + NAD+ <=> S-Formylglutathione + NADH + H+ (R06983, EC 1.1.1.284). Catalysed by S-(hydroxymethyl)glutathione dehydrogenase / alcohol dehydrogenase: MJB10_16900.
* D-Galactaro-1,4-lactone <=> 5-Dehydro-4-deoxy-D-glucarate (R10847, EC 5.5.1.27). Catalysed by D-galactarolactone cycloisomerase: MJB10_03735.
* Molybdoenzyme molybdenum cofactor <=> Cytidylyl molybdenum cofactor. Molybdoenzyme molybdenum cofactor + CTP <=> Cytidylyl molybdenum cofactor + Diphosphate (R11582, EC 2.7.7.76). Catalysed by molybdenum cofactor cytidylyltransferase: MJB10_02635, MJB10_06650.
* 5-Oxoproline <=> L-Glutamate. ATP + 5-Oxoproline + 2 H2O <=> ADP + Orthophosphate + L-Glutamate (R00251, EC 3.5.2.9). Catalysed by 5-oxoprolinase (ATP-hydrolysing) subunit A: MJB10_21365.
* Propanoate <=> Propanoyl-CoA. ATP + Propanoate + CoA <=> ADP + Orthophosphate + Propanoyl-CoA (R00920, EC 6.2.1.13). Catalysed by acetate---CoA ligase (ADP-forming): MJB10_04635.
* Propanoate <=> Propanoyl-CoA. ATP + Propanoate + CoA <=> AMP + Diphosphate + Propanoyl-CoA (R00925, EC 6.2.1.1). Catalysed by acetyl-CoA synthetase: acsA.
* Propanoate <=> Propanoyl phosphate. ATP + Propanoate <=> ADP + Propanoyl phosphate (R01353, EC 2.7.2.1). Catalysed by acetate kinase: MJB10_14790, MJB10_24550.
* D-Tagatose 6-phosphate <=> D-Tagatose 1,6-bisphosphate. D-Tagatose 6-phosphate + ATP <=> D-Tagatose 1,6-bisphosphate + ADP (R03236, EC 2.7.1.11). Catalysed by 6-phosphofructokinase 1: pfkA.
* D-Tagatose 6-phosphate <=> D-Tagatose 1,6-bisphosphate. CTP + D-Tagatose 6-phosphate <=> CDP + D-Tagatose 1,6-bisphosphate (R03237, EC 2.7.1.11). Catalysed by 6-phosphofructokinase 1: pfkA.
* D-Tagatose 6-phosphate <=> D-Tagatose 1,6-bisphosphate. UTP + D-Tagatose 6-phosphate <=> UDP + D-Tagatose 1,6-bisphosphate (R03238, EC 2.7.1.11). Catalysed by 6-phosphofructokinase 1: pfkA.
* D-Tagatose 6-phosphate <=> D-Tagatose 1,6-bisphosphate. ITP + D-Tagatose 6-phosphate <=> IDP + D-Tagatose 1,6-bisphosphate (R03239, EC 2.7.1.11). Catalysed by 6-phosphofructokinase 1: pfkA.
* myo-Inositol 4-phosphate <=> myo-Inositol. myo-Inositol 4-phosphate + H2O <=> myo-Inositol + Orthophosphate (R01186, EC 3.1.3.25). Catalysed by myo-inositol-1(or 4)-monophosphatase: MJB10_02125, MJB10_02430.
* Agmatine <=> N-Carbamoylputrescine. Agmatine + H2O <=> N-Carbamoylputrescine + Ammonia (R01416, EC 3.5.3.12). Catalysed by agmatine deiminase: MJB10_01845.
* N-Carbamoylputrescine <=> Putrescine. N-Carbamoylputrescine + H2O <=> Putrescine + CO2 + Ammonia (R01152, EC 3.5.1.53). Catalysed by N-carbamoylputrescine amidase: aguB (MJB10_01850).
* 4-Aminobutyraldehyde <=> 4-Aminobutanoate. 4-Aminobutyraldehyde + NADP+ + H2O <=> 4-Aminobutanoate + NADPH + H+ (R01986, EC 1.2.1.3). Catalysed by aldehyde dehydrogenase (NAD+): MJB10_04030, MJB10_16170.
* 4-Aminobutyraldehyde <=> 4-Aminobutanoate. 4-Aminobutyraldehyde + NAD+ + H2O <=> 4-Aminobutanoate + NADH + H+ (R02549, EC 1.2.1.3). Catalysed by aldehyde dehydrogenase (NAD+): MJB10_04030, MJB10_16170.
* 3,4-Dihydroxymandelaldehyde <=> 3,4-Dihydroxyphenylethyleneglycol. 3,4-Dihydroxyphenylethyleneglycol + NAD+ <=> 3,4-Dihydroxymandelaldehyde + NADH + H+ (R04880, EC 1.1.1.1). Catalysed by S-(hydroxymethyl)glutathione dehydrogenase / alcohol dehydrogenase: MJB10_16900; acetaldehyde dehydrogenase / alcohol dehydrogenase: adhE.
* Creatinine <=> Creatine. Creatinine + H2O <=> Creatine (R01884, EC 3.5.2.10). Catalysed by creatinine amidohydrolase: MJB10_07985, MJB10_09250, MJB10_17205, MJB10_20475.
* L-Glutamate 5-semialdehyde <=> L-Glutamate. L-Glutamate 5-semialdehyde + NAD+ + H2O <=> L-Glutamate + NADH + H+ (R00245, EC 1.2.1.88). Catalysed by 1-pyrroline-5-carboxylate dehydrogenase: pruA.
* 3'-Phosphoadenylyl sulfate <=> Adenylyl sulfate. 3'-Phosphoadenylyl sulfate + H2O <=> Adenylyl sulfate + Orthophosphate (R00508, EC 3.1.3.7). Catalysed by bifunctional oligoribonuclease and PAP phosphatase NrnA: MJB10_11545.
* D-Galactose <=> D-Tagatose (R13545, EC 5.3.1.4). Catalysed by L-arabinose isomerase: MJB10_09505, araA.
* Arabinan <=> L-Arabinose. Arabinan + H2O <=> Arabinan + L-Arabinose (R01762, EC 3.2.1.55). Catalysed by alpha-L-arabinofuranosidase: MJB10_23150.
* Lactose <=> alpha-D-Glucose + D-Galactose. Lactose + H2O <=> alpha-D-Glucose + D-Galactose (R01678, EC 3.2.1.23). Catalysed by beta-galactosidase: MJB10_08340, MJB10_08865, MJB10_16130.
* Raffinose <=> Sucrose. Raffinose + H2O <=> D-Galactose + Sucrose (R01103, EC 3.2.1.22). Catalysed by alpha-galactosidase: MJB10_03345; alpha-galactosidase: MJB10_09260, MJB10_15865, MJB10_17105, MJB10_17460.
* Raffinose <=> Melibiose. Raffinose + H2O <=> Melibiose + D-Fructose (R02410, EC 3.2.1.26). Catalysed by beta-fructofuranosidase: MJB10_03960.
* Melibiose <=> D-Glucose. Melibiose + H2O <=> D-Galactose + D-Glucose (R01101, EC 3.2.1.22). Catalysed by alpha-galactosidase: MJB10_03345; alpha-galactosidase: MJB10_09260, MJB10_15865, MJB10_17105, MJB10_17460.
* Stachyose <=> D-Gal alpha 1->6D-Gal alpha 1->6D-Glucose. Stachyose + H2O <=> D-Gal alpha 1->6D-Gal alpha 1->6D-Glucose + D-Fructose (R03635, EC 3.2.1.26). Catalysed by beta-fructofuranosidase: MJB10_03960.
* D-Gal alpha 1->6D-Gal alpha 1->6D-Glucose <=> D-Galactose. D-Gal alpha 1->6D-Gal alpha 1->6D-Glucose + H2O <=> D-Galactose + Melibiose (R05549, EC 3.2.1.22). Catalysed by alpha-galactosidase: MJB10_03345; alpha-galactosidase: MJB10_09260, MJB10_15865, MJB10_17105, MJB10_17460.
* Raffinose <=> Stachyose. Stachyose + H2O <=> Raffinose + D-Galactose (R03634, EC 3.2.1.22). Catalysed by alpha-galactosidase: MJB10_03345; alpha-galactosidase: MJB10_09260, MJB10_15865, MJB10_17105, MJB10_17460.
* sn-Glycerol 3-phosphate <=> Glycerone phosphate. sn-Glycerol 3-phosphate + NAD+ <=> Glycerone phosphate + NADH + H+ (R00842, EC 1.1.1.94). Catalysed by glycerol-3-phosphate dehydrogenase (NAD(P)+): MJB10_15125.
* sn-Glycerol 3-phosphate <=> Glycerone phosphate. sn-Glycerol 3-phosphate + NADP+ <=> Glycerone phosphate + NADPH + H+ (R00844, EC 1.1.1.94). Catalysed by glycerol-3-phosphate dehydrogenase (NAD(P)+): MJB10_15125.
* sn-Glycerol 3-phosphate <=> Glycerol. ATP + Glycerol <=> ADP + sn-Glycerol 3-phosphate (R00847, EC 2.7.1.30). Catalysed by glycerol kinase: glpK (MJB10_25915).
* sn-Glycerol 3-phosphate <=> Glycerone phosphate. sn-Glycerol 3-phosphate + FAD <=> Glycerone phosphate + FADH2 (R00848, EC 1.1.5.3). Catalysed by glycerol-3-phosphate dehydrogenase: MJB10_25910.
* sn-Glycerol 3-phosphate <=> 1-Acyl-sn-glycerol 3-phosphate. Acyl phosphate + sn-Glycerol 3-phosphate <=> 1-Acyl-sn-glycerol 3-phosphate + Orthophosphate (R12241, EC 2.3.1.275). Catalysed by acyl phosphate:glycerol-3-phosphate acyltransferase: MJB10_09135, plsY (MJB10_15130).
